Sphingolipid metabolism in Scheffersomyces stipitis
Subsystem of all_models_refined (auz107/DS_Lab), a genome-scale metabolic model of Scheffersomyces stipitis. It holds 43 reactions and 12 genes.

- Acyl-CoA_C22H35N7O17P3SR + Sphingosyl-phosphocholine_C23H50N2O5P <-> CoA_C21H36N7O16P3S + Sphingomyelin_C24H49N2O6PR. Acyl-CoA:sphingosine N-acyltransferase, encoded by PICST_32904 or PICST_45900.
- Phosphatidylcholine_C10H18NO8PR2 + N-Acylsphingosine_C19H36NO3R <-> 1,2-Diacyl-sn-glycerol_C5H6O5R2 + Sphingomyelin_C24H49N2O6PR. ceramide:phosphatidylcholine cholinephosphotransferase, no gene assigned.
- CDP-choline_C14H26N4O11P2 + N-Acylsphingosine_C19H36NO3R <-> CMP_C9H14N3O8P + Sphingomyelin_C24H49N2O6PR. CDP-choline:N-acylsphingosine cholinephosphotransferase, no gene assigned.
- H2O_H2O + Sphingomyelin_C24H49N2O6PR <-> Choline phosphate_C5H15NO4P + N-Acylsphingosine_C19H36NO3R. Sphingomyelin cholinephosphohydrolase, encoded by PICST_51970.
- UDP-glucose_C15H24N2O17P2 + N-Acylsphingosine_C19H36NO3R -> UDP_C9H14N2O12P2 + Glucosylceramide_C25H46NO8R. UDP-glucose:N-acylsphingosine D-glucosyltransferase, encoded by PICST_34303.
- H2O_H2O + Sphingomyelin_C24H49N2O6PR <-> Choline_C5H14NO + Ceramide 1-phosphate_C19H37NO6PR. Sphingomyelin ceramide-phosphohydrolase, no gene assigned.
- L-Serine_C3H7NO3 + Palmitoyl-CoA_C37H66N7O17P3S -> CoA_C21H36N7O16P3S + CO2_CO2 + 3-Dehydrosphinganine(C18:1). Palmitoyl-CoA:L-serine C-palmitoyltransferase (decarboxylating), encoded by PICST_84331 and PICST_90811.
- NADPH_C21H30N7O17P3 + 3-Dehydrosphinganine(C18:1) -> NADP(+) + Sphinganine(C18:1). Sphinganine:NADP+ 3-oxidoreductase, encoded by PICST_36953.
- H+_H + NADPH_C21H30N7O17P3 + Oxygen_O2 + Sphinganine(C18:1) <-> H2O_H2O + NADP+_C21H29N7O17P3 + Phytosphingosine(C18:1). Sphinganine(C18:1), NADPH: oxygen oxidoreductase, encoded by PICST_54788.
- H+_H + NADPH_C21H30N7O17P3 + Oxygen_O2 + Sphinganine(C20:1) <-> H2O_H2O + NADP+_C21H29N7O17P3 + Phytosphingosine(C20:1). Sphinganine(C20:1), NADPH: oxygen oxidoreductase, encoded by PICST_54788.
- H2O_H2O + NAD+_C21H28N7O14P2 + Hexadecanal_C16H32O <-> NADH_C21H29N7O14P2 + H+_H + Hexadecanoic acid_C16H32O2. hexadecanal:NAD+ oxidoreductase, no gene assigned.
- H2O_H2O + NAD+_C21H28N7O14P2 + Octadecanal_C18H36O <-> NADH_C21H29N7O14P2 + H+_H + Octadecanoic acid_C18H36O2. hexadecanal:NAD+ oxidoreductase, no gene assigned.
- H+_H + NADPH_C21H30N7O17P3 + 3-Dehydrosphinganine_C18H37NO2 -> NADP+_C21H29N7O17P3 + Sphinganine_C18H39NO2. Sphinganine:NADP+ 3-oxidoreductase, encoded by PICST_36953.
- H+_H + NADPH_C21H30N7O17P3 + Oxygen_O2 + Sphinganine_C18H39NO2 -> H2O_H2O + NADP+_C21H29N7O17P3 + Phytosphingosine_C18H39NO3. L-Kynurenine:2-oxoglutarate aminotransferase, encoded by PICST_77904.
- H2O_H2O + Sphinganine 1-phosphate_C18H40NO5P -> Orthophosphate_H3PO4 + Sphinganine_C18H39NO2. 3-sn-phosphatidate phosphohydrolase, encoded by PICST_28253.
- Acyl-CoA_C22H35N7O17P3SR + Sphinganine_C18H39NO2 -> CoA_C21H36N7O16P3S + Dihydroceramide_C19H38NO3R. acyl-CoA:sphingosine N-acyltransferase, encoded by PICST_32904 or PICST_45900.
- ATP_C10H16N5O13P3 + Sphinganine_C18H39NO2 -> ADP_C10H15N5O10P2 + Sphinganine 1-phosphate_C18H40NO5P. ATP:sphinganine 1-phosphotransferase, encoded by PICST_54239.
- Sphinganine_C18H39NO2 + Fatty acid_CHO2R -> H2O_H2O + Dihydroceramide_C19H38NO3R. N-acylsphingosine amidohydrolase, encoded by PICST_63351.
- H2O_H2O + Phytoceramide(C18:C24) <-> Phytosphingosine(C18:1). Phytoceramide(C18:C24) amidohydrolase, encoded by PICST_63351.
- Tetracosanoyl-CoA_C45H82N7O17P3S + Phytosphingosine(C18:1) -> CoA_C21H36N7O16P3S + Phytoceramide(C18:C24). Tetracosanoyl-CoA:Sphinganine(C18:1) N-acyltransferase, encoded by PICST_32904 or PICST_45900.
- Hexacosanoyl-CoA + Phytosphingosine(C18:1) -> CoA_C21H36N7O16P3S + Phytoceramide(C18:C26). Hexacosanoyl-CoA:Sphinganine(C18:1) N-acyltransferase, encoded by PICST_32904 or PICST_45900.
- H2O_H2O + Phytoceramide(C18:C26) <-> Phytosphingosine(C18:1). Phytoceramide(C18:C24) amidohydrolase, encoded by PICST_63351.
- ATP_C10H16N5O13P3 + Phytosphingosine(C18:1) -> ADP_C10H15N5O10P2 + Phytosphingosine(C18:1) 1-phosphate. ATP:Phytosphingosine(C20:1) 1-phosphotransferase, encoded by PICST_54239.
- H2O_H2O + Phytoceramide(C20:C24) <-> Phytosphingosine(C20:1). Phytoceramide(C20:C24) amidohydrolase, encoded by PICST_63351.
- Tetracosanoyl-CoA_C45H82N7O17P3S + Phytosphingosine(C20:1) -> CoA_C21H36N7O16P3S + Phytoceramide(C20:C24). Tetracosanoyl-CoA:Sphinganine(C20:1) N-acyltransferase, encoded by PICST_32904 or PICST_45900.
- Hexacosanoyl-CoA + Phytosphingosine(C20:1) -> CoA_C21H36N7O16P3S + Phytoceramide(C20:C26). Hexacosanoyl-CoA:Sphinganine(C20:1) N-acyltransferase, encoded by PICST_32904 or PICST_45900.
- H2O_H2O + Phytoceramide(C20:C26) <-> Phytosphingosine(C20:1). Phytoceramide(C20:C24) amidohydrolase, encoded by PICST_63351.
- ATP_C10H16N5O13P3 + Phytosphingosine(C20:1) -> ADP_C10H15N5O10P2 + Phytosphingosine(C20:1) 1-phosphate. ATP:Phytosphingosine(C20:1) 1-phosphotransferase, encoded by PICST_54239.
- H2O_H2O + Ethanolamine phosphate_C2H8NO4P -> Orthophosphate_H3PO4 + Acetaldehyde_C2H4O + NH3_NH3. ethanolamine-phosphate phosphate-lyase, no gene assigned.
- H+_H + NADPH_C21H30N7O17P3 + Hexadecenal_C16H30O -> NADP+_C21H29N7O17P3 + Hexadecanal_C16H32O. hexadecanal:NADP+ delta2-oxidoreductase, no gene assigned.
- H+_H + NADPH_C21H30N7O17P3 + Octadecenal -> NADP+_C21H29N7O17P3 + Octadecanal_C18H36O. hexadecanal:NADP+ delta2-oxidoreductase, no gene assigned.
- Tetracosanoyl-CoA_C45H82N7O17P3S + Sphinganine(C18:1) -> CoA_C21H36N7O16P3S + Dihydroceramide(C18:C24). Tetracosanoyl-CoA:Sphinganine(C18:1) N-acyltransferase, encoded by PICST_32904 or PICST_45900.
- Hexacosanoyl-CoA + Sphinganine(C18:1) -> CoA_C21H36N7O16P3S + Dihydroceramide(C18:C26). Hexacosanoyl-CoA:Sphinganine(C18:1) N-acyltransferase, encoded by PICST_32904 or PICST_45900.
- ATP_C10H16N5O13P3 + Sphinganine(C18:1) -> ADP_C10H15N5O10P2 + Sphinganine(C18:1) 1-phosphate. ATP:Sphinganine(C18:1) 1-phosphotransferase, encoded by PICST_54239.
- Sphinganine(C18:1) 1-phosphate -> Ethanolamine phosphate_C2H8NO4P + Hexadecenal_C16H30O. Sphinganine(C18:1) 1-phosphate palmitaldehyde-lyase, no gene assigned.
- L-Serine_C3H7NO3 + Octadecanoyl-CoA -> CoA_C21H36N7O16P3S + CO2_CO2 + 3-Dehydrosphinganine(C20:1). Palmitoyl-CoA:L-serine C-palmitoyltransferase (decarboxylating), encoded by PICST_84331 and PICST_90811.
- NADPH_C21H30N7O17P3 + 3-Dehydrosphinganine(C20:1) -> NADP(+) + Sphinganine(C20:1). sphinganine:NADP+ 3-oxidoreductase, encoded by PICST_36953.
- Tetracosanoyl-CoA_C45H82N7O17P3S + Sphinganine(C20:1) -> CoA_C21H36N7O16P3S + Dihydroceramide(C20:C24). Tetracosanoyl-CoA:Sphinganine(C20:1) N-acyltransferase, encoded by PICST_32904 or PICST_45900.
- Hexacosanoyl-CoA + Sphinganine(C20:1) -> CoA_C21H36N7O16P3S + Dihydroceramide(C20:C26). Hexacosanoyl-CoA:Sphinganine(C20:1) N-acyltransferase, encoded by PICST_32904 or PICST_45900.
- ATP_C10H16N5O13P3 + Sphinganine(C20:1) -> ADP_C10H15N5O10P2 + Sphinganine(C20:1) 1-phosphate. ATP:Sphinganine(C20:1) 1-phosphotransferase, encoded by PICST_54239.
- Sphinganine(C20:1) 1-phosphate -> Ethanolamine phosphate_C2H8NO4P + Octadecenal. Sphinganine(C20:1)-1-phosphate palmitaldehyde-lyase, no gene assigned.
- ATP_C10H16N5O13P3 + Sphingosine_C18H37NO2 -> ADP_C10H15N5O10P2 + Sphingosine 1-phosphate_C18H38NO5P. ATP:sphingosine 1-phosphotransferase;, encoded by PICST_54239.
- Sphingosine 1-phosphate_C18H38NO5P -> Ethanolamine phosphate_C2H8NO4P + Hexadecenal_C16H30O. Sphinganine-1-phosphate pamlmitaldehyde-lyase, no gene assigned.